Organism: Caenorhabditis elegans
Category: Metabolic

## Summary
A triglyceride (TG, triacylglycerol, TAG, or triacylglyceride) is an ester derived from glycerol and three fatty acids. Triglycerides are the main constituents of body fat in humans and other animals, as well as vegetable fat (Wikipedia). De novo biosynthesis of triglycerides is also known as the phosphatidic acid pathway. All membrane-localized enzymes are coloured dark green in the image. First, dihydroxyacetone phosphate (or glycerone phosphate) from glycolysis is used by the cytoplasmic enzyme glycerol-3-phosphate dehydrogenase [NAD(+)] to synthesize sn-glycerol 3-phosphate. Second, the mitochondrial outer membrane enzyme glycerol-3-phosphate acyltransferase esterifies an acyl-group to the sn-1 position of sn-glycerol 3-phosphate to form 1-acyl-sn-glycerol 3-phosphate (lysophosphatidic acid or LPA). The next three steps are localized to the endoplasmic reticulum membrane. The enzyme 1-acyl-sn-glycerol-3-phosphate acyltransferase converts LPA into phosphatidic acid (1,2-diacyl-sn-glycerol 3-phosphate) by esterifying an acyl-group to the sn-2 position of the glycerol backbone. Next, phosphatidate phosphatase catalyzes the conversion of phosphatidic acid into diacylglycerol. Last, the enzyme diacylglycerol O-acyltransferase synthesizes triacylglycerol from diacylglycerol and a fatty acyl-CoA.

## Reactions and transport
1. NADH + Dihydroxyacetone phosphate + Hydrogen Ion => NAD + Glycerol 3-phosphate; catalyst: Glycerol-3-phosphate dehydrogenase [NAD(+)], cytoplasmic (gpdh-2)
2. Stearoyl-CoA + Glycerol 3-phosphate => Coenzyme A + LPA(18:0/0:0); catalyst: Probable glycerol-3-phosphate acyltransferase, mitochondrial (acl-6)
3. Transport: LPA(18:0/0:0) [Mitochondrial Outer Membrane] => LPA(18:0/0:0) [Endoplasmic Reticulum Membrane]
4. LPA(18:0/0:0) + alpha-Linolenoyl-CoA => Coenzyme A + PA(18:0/18:3(9Z,12Z,15Z)); catalyst: Putative 1-acyl-sn-glycerol-3-phosphate acyltransferase acl-1 (acl-1)
5. PA(18:0/18:3(9Z,12Z,15Z)) + Water => DG(18:0/18:3(9Z,12Z,15Z)/0:0) + Phosphate; catalyst: LiPIN (Mammalian lipodystrophy associated) homolog (lpin-1)
6. DG(18:0/18:3(9Z,12Z,15Z)/0:0) + Dihomo-gamma-Linolenoyl-CoA => Coenzyme A + TG(18:0/18:3(9Z,12Z,15Z)/20:3(8Z,11Z,14Z)); catalyst: O-acyltransferase (mboa-2)

## Linked pathways
Glycolysis via Dihydroxyacetone phosphate

## Proteins
Probable glycerol-3-phosphate dehydrogenase 2 (gpdh-2, P34517); O-acyltransferase (mboa-2, Q9NCE1); LiPIN (Mammalian lipodystrophy associated) homolog (lpin-1, Q9XXT5); Putative 1-acyl-sn-glycerol-3-phosphate acyltransferase acl-1 (acl-1, Q93841); Probable glycerol-3-phosphate acyltransferase, mitochondrial (acl-6, Q22949)

## Metabolites
Coenzyme A; DG(18:0/18:3(9Z,12Z,15Z)/0:0); Dihomo-gamma-Linolenoyl-CoA; Dihydroxyacetone phosphate; Glycerol 3-phosphate; Hydrogen Ion; LPA(18:0/0:0); NAD; NADH; PA(18:0/18:3(9Z,12Z,15Z)); Phosphate; Stearoyl-CoA; TG(18:0/18:3(9Z,12Z,15Z)/20:3(8Z,11Z,14Z)); Water; alpha-Linolenoyl-CoA

Pathway: De Novo Triacylglycerol Biosynthesis TG(18:0/18:3(9Z,12Z,15Z)/20:3(8Z,11Z,14Z)) (SMP0086093, PW087112)